Pathway: Citrate cycle (TCA cycle) - Pseudomonas aeruginosa PA38182
KEGG pathway paeu00020
Organism: Pseudomonas aeruginosa PA38182 (Prokaryotes > Bacteria > other Gammaproteobacteria > Pseudomonas)
Projected from a reference pathway through KEGG orthologs, so not all of it need apply to this organism.
Only part of this genome's gene assignments is listed here.
Class: Metabolism > Carbohydrate metabolism

## Citrate cycle (TCA cycle, Krebs cycle) (module M00009, complete in this genome)
Step 1: Acetyl-CoA + Oxaloacetate <=> Citrate. Citrate + CoA <=> Acetyl-CoA + H2O + Oxaloacetate (R00351, EC 2.3.3.1, 2.3.3.5). Catalysed by citrate synthase: gltA (BN889_07140); 2-methylcitrate synthase: prpC (BN889_00825).
Step 2: Citrate <=> Isocitrate. Citrate <=> cis-Aconitate + H2O (R01325, EC 4.2.1.3). Catalysed by aconitate hydratase: acnA (BN889_01673); aconitate hydratase 2 / 2-methylisocitrate dehydratase: acnB_2 (BN889_01913). Then: Isocitrate <=> cis-Aconitate + H2O (R01900, EC 4.2.1.3). Catalysed by aconitate hydratase: acnA; aconitate hydratase 2 / 2-methylisocitrate dehydratase: acnB_2. Alternatively: Citrate <=> Isocitrate (R01324, EC 4.2.1.3). Catalysed by aconitate hydratase: acnA; aconitate hydratase 2 / 2-methylisocitrate dehydratase: acnB_2.
Step 3: Isocitrate => 2-Oxoglutarate. Isocitrate + NADP+ <=> Oxalosuccinate + NADPH + H+ (R01899, EC 1.1.1.42). Catalysed by isocitrate dehydrogenase: icd (BN889_02891), BN889_02892. Then: Oxalosuccinate <=> 2-Oxoglutarate + CO2 (R00268, EC 1.1.1.42). Catalysed by isocitrate dehydrogenase: icd, BN889_02892. Alternatively: Isocitrate + NADP+ <=> 2-Oxoglutarate + CO2 + NADPH + H+ (R00267, EC 1.1.1.42). Catalysed by isocitrate dehydrogenase: icd, BN889_02892.
Step 4: 2-Oxoglutarate + Enzyme N6-(lipoyl)lysine => [Dihydrolipoyllysine-residue succinyltransferase] S-succinyldihydrolipoyllysine. 2-Oxoglutarate + Thiamin diphosphate <=> 3-Carboxy-1-hydroxypropyl-ThPP + CO2 (R00621, EC 1.2.4.2). Catalysed by 2-oxoglutarate dehydrogenase E1 component: sucA_1 (BN889_07145). Then: 3-Carboxy-1-hydroxypropyl-ThPP + Enzyme N6-(lipoyl)lysine <=> [Dihydrolipoyllysine-residue succinyltransferase] S-succinyldihydrolipoyllysine + Thiamin diphosphate (R03316, EC 1.2.4.2). Catalysed by 2-oxoglutarate dehydrogenase E1 component: sucA_1. Alternatively: 2-Oxoglutarate + Enzyme N6-(lipoyl)lysine <=> [Dihydrolipoyllysine-residue succinyltransferase] S-succinyldihydrolipoyllysine + CO2 (R01700, EC 1.2.4.2). Catalysed by 2-oxoglutarate dehydrogenase E1 component: sucA_1.
Step 5: [Dihydrolipoyllysine-residue succinyltransferase] S-succinyldihydrolipoyllysine <=> Succinyl-CoA + Enzyme N6-(dihydrolipoyl)lysine. Succinyl-CoA + Enzyme N6-(dihydrolipoyl)lysine <=> CoA + [Dihydrolipoyllysine-residue succinyltransferase] S-succinyldihydrolipoyllysine (R02570, EC 2.3.1.61). Catalysed by 2-oxoglutarate dehydrogenase E2 component (dihydrolipoamide succinyltransferase): sucB_1 (BN889_01696).
Step 6: Enzyme N6-(dihydrolipoyl)lysine <=> Enzyme N6-(lipoyl)lysine. Enzyme N6-(dihydrolipoyl)lysine + NAD+ <=> Enzyme N6-(lipoyl)lysine + NADH + H+ (R07618, EC 1.8.1.4). Catalysed by dihydrolipoyl dehydrogenase: lpdG_2 (BN889_01698), lpdV (BN889_02455), lpd3 (BN889_05377).
Step 7: Succinyl-CoA <=> Succinate. ATP + Succinate + CoA <=> ADP + Orthophosphate + Succinyl-CoA (R00405, EC 6.2.1.5). Catalysed by succinyl-CoA synthetase alpha subunit: sucD (BN889_01700); succinyl-CoA synthetase beta subunit: sucC (BN889_01699). Alternatively: Succinyl-CoA + Acetate <=> Acetyl-CoA + Succinate (R10343, EC 2.8.3.18). Catalysed by succinyl-CoA:acetate CoA-transferase: BN889_06051.
Step 8: Succinate <=> Fumarate. Quinone + Succinate <=> Hydroquinone + Fumarate (R02164, EC 1.3.5.1). Catalysed by succinate dehydrogenase flavoprotein subunit: sdhA (BN889_07143); succinate dehydrogenase iron-sulfur subunit: sdhB (BN889_07144); succinate dehydrogenase cytochrome b subunit: sdhC (BN889_07141); succinate dehydrogenase membrane anchor subunit: sdhD (BN889_07142).
Step 9: Fumarate <=> (S)-Malate. (S)-Malate <=> Fumarate + H2O (R01082, EC 4.2.1.2). Catalysed by fumarate hydratase, class I: BN889_04821; fumarate hydratase, class II: fumC2_2 (BN889_00883), fumC (BN889_05009).
Step 10: (S)-Malate => Oxaloacetate. (S)-Malate + Quinone <=> Oxaloacetate + Hydroquinone (R00361, EC 1.1.5.4). Catalysed by malate dehydrogenase (quinone): mqoA (BN889_03833), mqoB (BN889_05172).

## Pyruvate oxidation, pyruvate => acetyl-CoA (module M00307, complete in this genome)
Step 1: Pyruvate + Thiamin diphosphate => 2-(alpha-Hydroxyethyl)thiamine diphosphate. Pyruvate + Thiamin diphosphate <=> 2-(alpha-Hydroxyethyl)thiamine diphosphate + CO2 (R00014, EC 1.2.4.1). Catalysed by pyruvate dehydrogenase E1 component: aceE (BN889_05565).
Step 2: 2-(alpha-Hydroxyethyl)thiamine diphosphate + Enzyme N6-(lipoyl)lysine <=> [Dihydrolipoyllysine-residue acetyltransferase] S-acetyldihydrolipoyllysine + Thiamin diphosphate (R03270, EC 1.2.4.1). Catalysed by pyruvate dehydrogenase E1 component: aceE.
Step 3: [Dihydrolipoyllysine-residue acetyltransferase] S-acetyldihydrolipoyllysine <=> Acetyl-CoA + Enzyme N6-(dihydrolipoyl)lysine. Acetyl-CoA + Enzyme N6-(dihydrolipoyl)lysine <=> CoA + [Dihydrolipoyllysine-residue acetyltransferase] S-acetyldihydrolipoyllysine (R02569, EC 2.3.1.12). Catalysed by pyruvate dehydrogenase E2 component (dihydrolipoyllysine-residue acetyltransferase): BN889_04617, aceF (BN889_05566).
Alternative to steps 1-3: Pyruvate => Acetyl-CoA. Pyruvate + CoA + NAD+ <=> Acetyl-CoA + CO2 + NADH + H+ (R00209, EC 1.2.1.104). Catalysed by pyruvate dehydrogenase E1 component: aceE; dihydrolipoyl dehydrogenase: lpdG_2, lpdV, lpd3; pyruvate dehydrogenase E2 component (dihydrolipoyllysine-residue acetyltransferase): BN889_04617, aceF.
Step 4: Enzyme N6-(dihydrolipoyl)lysine <=> Enzyme N6-(lipoyl)lysine. Reaction R07618 (lpdG_2, lpdV, lpd3), as in step 6 of module M00009.

## Further reactions
Oxaloacetate => Phosphoenolpyruvate. ATP + Oxaloacetate <=> ADP + Phosphoenolpyruvate + CO2 (R00341, EC 4.1.1.49). Catalysed by phosphoenolpyruvate carboxykinase (ATP): pckA (BN889_05775).
Pyruvate => Oxaloacetate. ATP + Pyruvate + HCO3- <=> ADP + Orthophosphate + Oxaloacetate (R00344, EC 6.4.1.1). Catalysed by pyruvate carboxylase subunit A: BN889_06038; pyruvate carboxylase subunit B: BN889_06037.

## Modules complete in this genome
Citrate cycle, first carbon oxidation, oxaloacetate => 2-oxoglutarate (M00010)
Citrate cycle, second carbon oxidation, 2-oxoglutarate => oxaloacetate (M00011)
Gluconeogenesis, oxaloacetate => fructose-6P (M00003)
Citrate cycle (TCA cycle, Krebs cycle) (M00009)
Pyruvate oxidation, pyruvate => acetyl-CoA (M00307)
Methylcitrate cycle (M00982)
